Inositol phosphate metabolism in Lactobacillus acidipiscis DSM 15836
Subsystem of AGORA2 Lactobacillus acidipiscis DSM 15836, a genome-scale metabolic model of Lactobacillus acidipiscis DSM 15836, version 2.01. It holds 4 reactions and 2 genes.
Reactions are grouped by the subsystem they have in other AGORA2 strains.

1. Myo-Inositol 1-Phosphatase (MI1PP), EC 3.1.3.25
   Water + 1D-myo-inositol 1-phosphate(2-) => myo-inositol + hydrogenphosphate  (cytoplasm)
   Genes: FC65_RS09095

2. inositol 2 dehydrogenase (INS2D), EC 1.1.1.18
   myo-inositol + Nicotinamide adenine dinucleotide => 2-Inosose + proton + Nicotinamide adenine dinucleotide - reduced  (cytoplasm)
   Genes: FC65_RS01070

3. Myo-Inositol 3-Phosphatase (MI3PP), EC 3.1.3.25
   Water + 1D-myo-inositol 3-phosphate(2-) => myo-inositol + hydrogenphosphate  (cytoplasm)
   Genes: FC65_RS09095

4. Myo-Inositol 4-Phosphatase (MI4PP), EC 3.1.3.25
   Water + 1D-myo-inositol 4-phosphate(2-) => myo-inositol + hydrogenphosphate  (cytoplasm)
   Genes: FC65_RS09095

Genes: FC65_RS01070, FC65_RS09095